# Cardiolipin Biosynthesis CL(i-13:0/a-17:0/18:2(9Z,11Z)/a-25:0) (SMP0055913, PW056830)

Organism: Homo sapiens
Category: Disease

## Summary
Cardiolipin (CL) is an important component of the inner mitochondrial membrane where it constitutes about 20% of the total lipid composition. It is essential for the optimal function of numerous enzymes that are involved in mitochondrial energy metabolism. (Wikipedia) Cardiolipin biosynthesis occurs mainly in the mitochondria, but there also exists an alternative synthesis route for CDP-diacylglycerol that takes place in the endoplasmic reticulum. This second route may supplement this pathway. All membrane-localized enzymes are coloured dark green in the image. First, dihydroxyacetone phosphate (or glycerone phosphate) from glycolysis is used by the cytosolic enzyme glycerol-3-phosphate dehydrogenase [NAD(+)] to synthesize sn-glycerol 3-phosphate. Second, the mitochondrial outer membrane enzyme glycerol-3-phosphate acyltransferase esterifies an acyl-group to the sn-1 position of sn-glycerol 3-phosphate to form 1-acyl-sn-glycerol 3-phosphate (lysophosphatidic acid or LPA). Third, the enzyme 1-acyl-sn-glycerol-3-phosphate acyltransferase converts LPA into phosphatidic acid (PA or 1,2-diacyl-sn-glycerol 3-phosphate) by esterifying an acyl-group to the sn-2 position of the glycerol backbone. PA is then transferred to the inner mitochondrial membrane to continue cardiolipin synthesis. Fourth, magnesium-dependent phosphatidate cytidylyltransferase catalyzes the conversion of PA into CDP-diacylglycerol. Fifth, CDP-diacylglycerol--glycerol-3-phosphate 3-phosphatidyltransferase synthesizes phosphatidylglycerophosphate (PGP). Sixth, phosphatidylglycerophosphatase and protein-tyrosine phosphatase dephosphorylates PGP to form phosphatidylglycerol (PG). Last, cardiolipin synthase catalyzes the synthesis of cardiolipin by transferring a phosphatidyl group from a second CDP-diacylglycerol to PG. It requires a divalent metal cation cofactor. Newly synthesized cardiolipins undergo remodeling, a process carried out by the enzyme tafazzin. A mutated tafazzin gene disrupts this post-synthetic remodeling and causes Barth syndrome (BTHS), an X-linked human disease (PMID: 16973164). BTHS patients seem to lack acyl specificity and consequently, many potential cardiolipin species can exist (PMID: 16226238).

## Proteins
Phosphatidate cytidylyltransferase 2 (CDS2, O95674); Cardiolipin synthase (CRLS1, Q9UJA2); CDP-diacylglycerol--glycerol-3-phosphate 3-phosphatidyltransferase, mitochondrial (PGS1, Q32NB8); Glycerol-3-phosphate acyltransferase 1, mitochondrial (GPAM, Q9HCL2); Glycerol-3-phosphate dehydrogenase [NAD(+)], cytoplasmic (GPD1, P21695); Phosphatidylglycerophosphatase and protein-tyrosine phosphatase 1 (PTPMT1, Q8WUK0); 1-acyl-sn-glycerol-3-phosphate acyltransferase epsilon (AGPAT5, Q9NUQ2)

## Metabolites
Anteisoheptadecanoyl-CoA; CDP-DG(18:2(9Z,11Z)/a-25:0); CDP-DG(i-13:0/a-17:0); CL(i-13:0/a-17:0/18:2(9Z,11Z)/a-25:0); Coenzyme A; Cytidine monophosphate; Cytidine triphosphate; Dihydroxyacetone phosphate; Glycerol 3-phosphate; Hydrogen Ion; Isotridecanoyl-CoA; LPA(i-13:0/0:0); NAD; NADH; PA(i-13:0/a-17:0); PG(i-13:0/a-17:0); PGP(i-13:0/a-17:0); Phosphate; Pyrophosphate; Water

## Reactions
1. NADH + Dihydroxyacetone phosphate + Hydrogen Ion => NAD + Glycerol 3-phosphate; catalyst: Glycerol-3-phosphate dehydrogenase [NAD(+)], cytoplasmic (GPD1)
2. Isotridecanoyl-CoA + Glycerol 3-phosphate => Coenzyme A + LPA(i-13:0/0:0); catalyst: Glycerol-3-phosphate acyltransferase 1, mitochondrial (GPAM)
3. Anteisoheptadecanoyl-CoA + LPA(i-13:0/0:0) => Coenzyme A + PA(i-13:0/a-17:0); catalyst: 1-acyl-sn-glycerol-3-phosphate acyltransferase epsilon (AGPAT5)
4. Cytidine triphosphate + PA(i-13:0/a-17:0) => CDP-DG(i-13:0/a-17:0) + Pyrophosphate; catalyst: Phosphatidate cytidylyltransferase 2 (CDS2); EC 2.7.7.41
5. CDP-DG(i-13:0/a-17:0) + Glycerol 3-phosphate => Cytidine monophosphate + PGP(i-13:0/a-17:0); catalyst: CDP-diacylglycerol--glycerol-3-phosphate 3-phosphatidyltransferase, mitochondrial (PGS1); EC 2.7.8.5
6. Water + PGP(i-13:0/a-17:0) => PG(i-13:0/a-17:0) + Phosphate; catalyst: Phosphatidylglycerophosphatase and protein-tyrosine phosphatase 1 (PTPMT1)
7. CDP-DG(18:2(9Z,11Z)/a-25:0) + PG(i-13:0/a-17:0) => Cytidine monophosphate + CL(i-13:0/a-17:0/18:2(9Z,11Z)/a-25:0); catalyst: Cardiolipin synthase (CRLS1)

## Linked pathways
Glycolysis via Dihydroxyacetone phosphate

## References
PMID 16678169, PMID 21173190, PMID 22409430, PMID 18238778, PMID 16460752, PMID 24549054, PMID 7772607, PMID 14702039, PMID 17974005